Vitamin B6 metabolism in Staphylococcus equorum subsp. equorum Mu2
Subsystem of AGORA 1.03 Staphylococcus equorum subsp. equorum Mu2, a genome-scale metabolic model of Staphylococcus equorum subsp. equorum Mu2. It holds 7 reactions and 8 genes.

reaction | equation | compartment | EC | gene rule | PMID
4HTHRS: 4-Hydroxy-L-threonine synthase | Water + O-Phospho-4-hydroxy-L-threonine => 4-Hydroxy-L-threonine + hydrogenphosphate | cytosol | 4.2.3, 4.2.3.1 | g.24945.CDS.2173 | -
E4PD: Erythrose 4-phosphate dehydrogenase | D-Erythrose 4-phosphate + Water + Nicotinamide adenine dinucleotide <=> 4-Phospho-D-erythronate + 2 proton + Nicotinamide adenine dinucleotide - reduced | cytosol | 1.2.1.72 | 1159488.5.peg.1675 | -
PERD: Erythronate 4-phosphate (4per) dehydrogenase | 4-Phospho-D-erythronate + Nicotinamide adenine dinucleotide <=> proton + Nicotinamide adenine dinucleotide - reduced + 2-Oxo-3-hydroxy-4-phosphobutanoate | cytosol | 1.1.1.290 | 1159488.5.peg.2277 or 1159488.5.peg.2632 or 1159488.5.peg.2738 | -
PLPS: Pyridoxine biosynthesis glutamine amidotransferase | Glyceraldehyde 3-phosphate + L-glutamine + D-ribulose 5-phosphate(2-) => L-glutamate(1-) + 3 Water + proton + hydrogenphosphate + Pyridoxal 5-phosphate | cytosol | - | 1159488.5.peg.3 | -
PYDAMK: Pyridoxamine Kinase | ATP + Pyridoxamine => ADP + proton + Pyridoxamine 5-phosphate | cytosol | 2.7.1.35 | g.24945.CDS.2544 | -
PYDXK: Pyridoxal Kinase | ATP + Pyridoxal => ADP + proton + Pyridoxal 5-phosphate | cytosol | 2.7.1.35 | 1159488.5.peg.1415 | -
PYDXNK: Pyridoxine Kinase | ATP + Pyridoxine => ADP + proton + Pyridoxine 5-phosphate | cytosol | 2.7.1.35 | g.24945.CDS.2544 | -